Organism: Escherichia coli W
Category: Metabolite Pathway / Metabolic
Propagated by homology from SMP0001898

## Description
Cobinamide is incorporated from the extracellular space through a transport system into the cytosol. Once inside the cytosol, cobinamide interacts with ATP through a cobinamide adenosyl transferase resulting in the release of a triphosphate and an adenosylcobinamide. The latter compound is then phosphorylated through an ATP-dependent cobinamide kinase resulting in the release of ADP, a hydrogen ion and adenosyl-cobinamide phosphate. This last compound then interacts with GTP and a hydrogen ion through a cobinamide-P guanylyltransferase resulting in the release of a pyrophosphate and an adenosylcobinamide-GDP. A dimethylbenzimidazole interacts with a nicotinate D-ribonucleotide through a nicotinate-nucleotide dimethylbenzumidazole phosphoribosyltransferase resulting in the release of a nicotinate, a hydrogen ion and an alpha-ribazole 5' phosphate. The adenosylcobinamide-GDP and the alpha-ribazole 5' phosphate interact together through a cobalamin 5' phosphate synthase resulting in the release of a hydrogen ion, a GMP and Adenosylcobalamin 5'-phosphate. The latter compound then interacts with a water molecule through an adenosylcbalamin 5' phosphate phosphatase resulting in the release of a phosphate and a coenzyme B12. Likewise a cobalamin molecule can interact with ATP through a cobalamin adenosyltransferase resulting in the release of a triphosphate and a coenzyme B12

## References
PMID 7592411, PMID 9097040, PMID 9278503, PMID 8905232, PMID 16738553, PMID 2644187, PMID 9097039, PMID 3528129, PMID 18245285

Pathway: Adenosylcobalamin Salvage from Cobinamide (SMP0465466, PW484820)